One subsystem of MCF7_Zielinski_2017_core (MathCancer/PhysiCell), a genome-scale metabolic model of Homo sapiens: 5 reactions and 56 genes.
The model file names no subsystems; reactions are grouped by the subsystem or pathway that their identifiers have in BiGG, VMH, KEGG or MetaCyc, so a group may be only a fragment of its pathway.

reaction | equation | compartment | EC | gene rule | PMID
thioredoxin reductase (NADPH) | H+ + Nicotinamide adenine dinucleotide phosphate - reduced + Oxidized thioredoxin -> Nicotinamide adenine dinucleotide phosphate + Reduced thioredoxin | cytosol | 1.6.4.5, 1.8.1.9 | TXNRD1 or TXNRD1 or TXNRD1 or TXNRD1 | -
NADH2 u10m | 5 H+ [mitochondrion] + Nicotinamide adenine dinucleotide - reduced [mitochondrion] + Ubiquinone-10 [mitochondrion] -> Nicotinamide adenine dinucleotide [mitochondrion] + Ubiquinol-10 [mitochondrion] + 4 H+ [t] | several | - | (NDUFA12 and NDUFA13 and MT-ND1 and MT-ND2 and MT-ND3 and MT-ND4 and MT-ND4L and MT-ND5 and MT-ND6 and NDUFA1 and NDUFA10 and NDUFA11 and NDUFA2 and NDUFA3 and COXFA4 and NDUFA5 and NDUFA6 and NDUFA7 and NDUFA8 and NDUFA9 and NDUFAB1 and NDUFB1 and NDUFB10 and NDUFB2 and NDUFB3 and NDUFB4 and NDUFB5 and NDUFB6 and NDUFB7 and NDUFB8 and NDUFB9 and NDUFC1 and NDUFC2 and NDUFS1 and NDUFS2 and NDUFS3 and NDUFS4 and NDUFS5 and NDUFS6 and NDUFS7 and NDUFS8 and NDUFV1 and NDUFV2 and NDUFV3 and TUSC3) or (NDUFA12 and NDUFA13 and MT-ND1 and MT-ND2 and MT-ND3 and MT-ND4 and MT-ND4L and MT-ND5 and MT-ND6 and NDUFA1 and NDUFA10 and NDUFA11 and NDUFA2 and NDUFA3 and COXFA4 and NDUFA5 and NDUFA6 and NDUFA7 and NDUFA8 and NDUFA9 and NDUFAB1 and NDUFB1 and NDUFB10 and NDUFB2 and NDUFB3 and NDUFB4 and NDUFB5 and NDUFB6 and NDUFB7 and NDUFB8 and NDUFB9 and NDUFC1 and NDUFC2 and NDUFS1 and NDUFS2 and NDUFS3 and NDUFS4 and NDUFS5 and NDUFS6 and NDUFS7 and NDUFS8 and NDUFV1 and NDUFV2 and NDUFV3 and TUSC3) or (NDUFA12 and NDUFA13 and MT-ND1 and MT-ND2 and MT-ND3 and MT-ND4 and MT-ND4L and MT-ND5 and MT-ND6 and NDUFA1 and NDUFA10 and NDUFA11 and NDUFA2 and NDUFA3 and COXFA4 and NDUFA5 and NDUFA6 and NDUFA7 and NDUFA8 and NDUFA9 and NDUFAB1 and NDUFB1 and NDUFB10 and NDUFB2 and NDUFB3 and NDUFB4 and NDUFB5 and NDUFB6 and NDUFB7 and NDUFB8 and NDUFB9 and NDUFC1 and NDUFC2 and NDUFS1 and NDUFS2 and NDUFS3 and NDUFS4 and NDUFS5 and NDUFS6 and NDUFS7 and NDUFS8 and NDUFV1 and NDUFV2 and NDUFV3 and TUSC3) or (NDUFA12 and NDUFA13 and MT-ND1 and MT-ND2 and MT-ND3 and MT-ND4 and MT-ND4L and MT-ND5 and MT-ND6 and NDUFA1 and NDUFA10 and NDUFA11 and NDUFA2 and NDUFA3 and COXFA4 and NDUFA5 and NDUFA6 and NDUFA7 and NDUFA8 and NDUFA9 and NDUFAB1 and NDUFB1 and NDUFB10 and NDUFB2 and NDUFB3 and NDUFB4 and NDUFB5 and NDUFB6 and NDUFB7 and NDUFB8 and NDUFB9 and NDUFC1 and NDUFC2 and NDUFS1 and NDUFS2 and NDUFS3 and NDUFS4 and NDUFS5 and NDUFS6 and NDUFS7 and NDUFS8 and NDUFV1 and NDUFV2 and NDUFV3 and TUSC3) or (NDUFA12 and NDUFA13 and MT-ND1 and MT-ND2 and MT-ND3 and MT-ND4 and MT-ND4L and MT-ND5 and MT-ND6 and NDUFA1 and NDUFA10 and NDUFA11 and NDUFA2 and NDUFA3 and COXFA4 and NDUFA5 and NDUFA6 and NDUFA7 and NDUFA8 and NDUFA9 and NDUFAB1 and NDUFB1 and NDUFB10 and NDUFB2 and NDUFB3 and NDUFB4 and NDUFB5 and NDUFB6 and NDUFB7 and NDUFB8 and NDUFB9 and NDUFC1 and NDUFC2 and NDUFS1 and NDUFS2 and NDUFS3 and NDUFS4 and NDUFS5 and NDUFS6 and NDUFS7 and NDUFS8 and NDUFV1 and NDUFV2 and NDUFV3 and TUSC3) or (NDUFA12 and NDUFA13 and MT-ND1 and MT-ND2 and MT-ND3 and MT-ND4 and MT-ND4L and MT-ND5 and MT-ND6 and NDUFA1 and NDUFA10 and NDUFA11 and NDUFA2 and NDUFA3 and COXFA4 and NDUFA5 and NDUFA6 and NDUFA7 and NDUFA8 and NDUFA9 and NDUFAB1 and NDUFB1 and NDUFB10 and NDUFB2 and NDUFB3 and NDUFB4 and NDUFB5 and NDUFB6 and NDUFB7 and NDUFB8 and NDUFB9 and NDUFC1 and NDUFC2 and NDUFS1 and NDUFS2 and NDUFS3 and NDUFS4 and NDUFS5 and NDUFS6 and NDUFS7 and NDUFS8 and NDUFV1 and NDUFV2 and NDUFV3 and TUSC3) or (NDUFA12 and NDUFA13 and MT-ND1 and MT-ND2 and MT-ND3 and MT-ND4 and MT-ND4L and MT-ND5 and MT-ND6 and NDUFA1 and NDUFA10 and NDUFA11 and NDUFA2 and NDUFA3 and COXFA4 and NDUFA5 and NDUFA6 and NDUFA7 and NDUFA8 and NDUFA9 and NDUFAB1 and NDUFB1 and NDUFB10 and NDUFB2 and NDUFB3 and NDUFB4 and NDUFB5 and NDUFB6 and NDUFB7 and NDUFB8 and NDUFB9 and NDUFC1 and NDUFC2 and NDUFS1 and NDUFS2 and NDUFS3 and NDUFS4 and NDUFS5 and NDUFS6 and NDUFS7 and NDUFS8 and NDUFV1 and NDUFV2 and NDUFV3 and TUSC3) or (NDUFA12 and NDUFA13 and MT-ND1 and MT-ND2 and MT-ND3 and MT-ND4 and MT-ND4L and MT-ND5 and MT-ND6 and NDUFA1 and NDUFA10 and NDUFA11 and NDUFA2 and NDUFA3 and COXFA4 and NDUFA5 and NDUFA6 and NDUFA7 and NDUFA8 and NDUFA9 and NDUFAB1 and NDUFB1 and NDUFB10 and NDUFB2 and NDUFB3 and NDUFB4 and NDUFB5 and NDUFB6 and NDUFB7 and NDUFB8 and NDUFB9 and NDUFC1 and NDUFC2 and NDUFS1 and NDUFS2 and NDUFS3 and NDUFS4 and NDUFS5 and NDUFS6 and NDUFS7 and NDUFS8 and NDUFV1 and NDUFV2 and NDUFV3 and TUSC3) | -
ATP synthase (four protons for one ATP) | ADP [mitochondrion] + Phosphate [mitochondrion] + 4 H+ [t] -> ATP [mitochondrion] + 3 H+ [mitochondrion] + H2O [mitochondrion] | several | 3.6.3.14 | - | -
CYOR u10m | 2 Ferricytochrome c [mitochondrion] + 2 H+ [mitochondrion] + Ubiquinol-10 [mitochondrion] -> 2 Ferrocytochrome C [mitochondrion] + Ubiquinone-10 [mitochondrion] + 4 H+ [t] | several | - | (CYC1 and MT-CYB and UQCR10 and UQCRQ and UQCR11 and UQCRB and UQCRC1 and UQCRC2 and UQCRFS1 and UQCRH) or (CYC1 and MT-CYB and UQCR10 and UQCRQ and UQCR11 and UQCRB and UQCRC1 and UQCRC2 and UQCRFS1 and UQCRH) | -
Cytochromecoxidase,mitochondrialComplexIV | 4 Ferrocytochrome C [mitochondrion] + 8 H+ [mitochondrion] + O2 [mitochondrion] -> 4 Ferricytochrome c [mitochondrion] + 2 H2O [mitochondrion] + 4 H+ [t] | several | 1.9.3.1 | (UQCRC1 and UQCRH and MT-CYB and UQCR11 and UQCR10 and UQCRC2 and CYC1 and UQCRFS1 and UQCRQ and UQCRB) or (UQCRC1 and UQCRH and UQCR10 and UQCR11 and MT-CYB and UQCRC2 and UQCRFS1 and CYC1 and UQCRQ and UQCRB) | -

Genes: TXNRD1, NDUFA12, NDUFA13, MT-ND1, MT-ND2, MT-ND3, MT-ND4, MT-ND4L, MT-ND5, MT-ND6, NDUFA1, NDUFA10, NDUFA11, NDUFA2, NDUFA3, COXFA4, NDUFA5, NDUFA6, NDUFA7, NDUFA8, NDUFA9, NDUFAB1, NDUFB1, NDUFB10, NDUFB2, NDUFB3, NDUFB4, NDUFB5, NDUFB6, NDUFB7, NDUFB8, NDUFB9, NDUFC1, NDUFC2, NDUFS1, NDUFS2, NDUFS3, NDUFS4, NDUFS5, NDUFS6, NDUFS7, NDUFS8, NDUFV1, NDUFV2, NDUFV3, TUSC3, CYC1, MT-CYB, UQCR10, UQCRQ, UQCR11, UQCRB, UQCRC1, UQCRC2, UQCRFS1, UQCRH

Subsystem: Oxidative Phosphorylation